Arginine and proline metabolism in Polaromonas naphthalenivorans (strain CJ2)
Subsystem of Path2Models BMID000000141582, a genome-scale metabolic model of Polaromonas naphthalenivorans (strain CJ2). It holds 61 reactions and 90 genes.
The model assigns no subsystems; reactions are grouped by the KEGG pathway of their KEGG reaction, so a group may be only a fragment of its pathway. Arrows are two-way because the pipeline did not curate directions.

reaction | equation | compartment | EC | gene rule | PMID
L-Glutamate:ammonia ligase (ADP-forming) | H(+) + L-glutamine zwitterion + ADP + phosphate <-> NH4(+) + ATP + L-glutamate | intracellular | 6.3.1.2 | Pnap_2780 or Pnap_2864 or Pnap_0442 or MetaCyc_GJ8X_2817_MONOMER or MetaCyc_GJ8X_2903_MONOMER | -
L-glutamate:NAD+ oxidoreductase (deaminating) | H2O + NAD(+) + L-glutamate <-> H(+) + NADH(2-) + NH4(+) + 2-oxoglutarate | intracellular | 1.4.1.2, 1.4.1.3, 1.4.1.4 | Pnap_2078 or Pnap_1441 or Pnap_0684 or Pnap_4019 or MetaCyc_GJ8X_2112_MONOMER | -
L-Glutamate:NADP+ oxidoreductase (deaminating) | H2O + NADP(+) + L-glutamate <-> H(+) + NH4(+) + 2-oxoglutarate + NADPH | intracellular | 1.4.1.13, 1.4.1.2, 1.4.1.3, 1.4.1.4 | Pnap_1441 or Pnap_0684 or Pnap_2078 or Pnap_4019 or MetaCyc_GJ8X_691_MONOMER | -
N2-Acetyl-L-ornithine:2-oxoglutarate aminotransferase | 2-oxoglutarate + N(2)-acetyl-L-ornithine zwitterion <-> 2-acetamido-5-oxopentanoate + L-glutamate | intracellular | 2.6.1.11 | Pnap_3011 or MetaCyc_GJ8X_3057_MONOMER | -
N-acetyl-L-glutamate-5-semialdehyde:NADP+ 5-oxidoreductase (phosphrylating) | H(+) + N-acetyl-L-gamma-glutamyl phosphate(3-) + NADPH <-> 2-acetamido-5-oxopentanoate + NADP(+) + phosphate | intracellular | 1.2.1.38 | Pnap_3954 or MetaCyc_GJ8X_4009_MONOMER | -
(S)-1-pyrroline-5-carboxylate:NADP+ oxidoreductase | 2 H2O + (S)-1-pyrroline-5-carboxylate + NADP(+) <-> H(+) + NADPH + L-glutamate | intracellular | 1.5.1.12 | Pnap_4070 or MetaCyc_GJ8X_4125_MONOMER | -
L-Glutamine amidohydrolase | H2O + L-glutamine zwitterion <-> NH4(+) + L-glutamate | intracellular | 1.4.1.13, 1.4.7.1, 3.5.1.2, 3.5.1.38, 4.3.3.6, 6.3.5.4, 6.3.5.5 | Pnap_0442 or Pnap_2780 or Pnap_2864 or MetaCyc_GJ8X_482_MONOMER or MetaCyc_GJ8X_1803_MONOMER or MetaCyc_GJ8X_690_MONOMER or MetaCyc_GJ8X_691_MONOMER or MetaCyc_GJ8X_1802_MONOMER or MetaCyc_GJ8X_4548_MONOMER or MetaCyc_GJ8X_449_MONOMER | -
(S)-1-pyrroline-5-carboxylate:NAD+ oxidoreductase | 2 H2O + (S)-1-pyrroline-5-carboxylate + NAD(+) <-> H(+) + NADH(2-) + L-glutamate | intracellular | 1.5.1.-, 1.5.1.12 | Pnap_4070 | -
acetyl-CoA:L-glutamate N-acetyltransferase | H(+) + CoA + N-acetyl-L-glutamate(2-) <-> acetyl-CoA(4-) + L-glutamate | intracellular | 2.1.4.1, 2.3.1.1 | Pnap_0739 or Pnap_2177 or MetaCyc_GJ8X_2211_MONOMER | -
N2-Acetyl-L-ornithine:L-glutamate N-acetyltransferase | L-ornithinium(1+) + N-acetyl-L-glutamate(2-) <-> N(2)-acetyl-L-ornithine zwitterion + L-glutamate | intracellular | 2.3.1.35 | Pnap_0739 or MetaCyc_GJ8X_747_MONOMER | -
N2-Acetyl-L-ornithine amidohydrolase | H2O + N(2)-acetyl-L-ornithine zwitterion <-> L-ornithinium(1+) + acetate | intracellular | 3.5.1.14, 3.5.1.16 | Pnap_0739 or MetaCyc_GJ8X_355_MONOMER | -
L-Arginine amidinohydrolase | H2O + L-argininium(1+) <-> L-ornithinium(1+) + urea | intracellular | 3.5.3.1 | Pnap_3772 or MetaCyc_GJ8X_3827_MONOMER | -
L-ornithine ammonia-lyase (cyclizing; L-proline-forming) | L-ornithinium(1+) <-> L-proline + NH4(+) | intracellular | 4.3.1.12 | Pnap_3771 or MetaCyc_GJ8X_3826_MONOMER | -
Urea amidohydrolase | 2 H(+) + urea + H2O <-> CO(2) + 2 NH4(+) | intracellular | 3.5.1.5 | Pnap_0974 or Pnap_0975 or Pnap_0977 or MetaCyc_GJ8X_987_MONOMER or MetaCyc_GJ8X_988_MONOMER or MetaCyc_GJ8X_990_MONOMER | -
urea-1-carboxylate amidohydrolase | 3 H(+) + urea-1-carboxylate + H2O <-> 2 CO(2) + 2 NH4(+) | intracellular | 3.5.1.54 | Pnap_0035 | -
Carbon-dioxide:ammonia ligase (ADP-forming,carbamate-phosphorylating) | 3 H(+) + carbamoyl phosphate(2-) + 2 ADP + phosphate <-> CO(2) + NH4(+) + H2O + 2 ATP | intracellular | 6.3.4.16 | MetaCyc_GJ8X_482_MONOMER or MetaCyc_GJ8X_1803_MONOMER | -
N2-succinyl-L-arginine iminohydrolase (decarboxylating) | 2 H(+) + N(2)-(3-carboxylatopropionyl)-L-arginine(1-) + 2 H2O <-> N(2)-succinyl-L-ornithinate(1-) + CO(2) + 2 NH4(+) | intracellular | 2.6.1.69, 3.5.3.23 | - | -
L-arginine carboxy-lyase (agmatine-forming) | H(+) + L-argininium(1+) <-> CO(2) + agmatinium(2+) | intracellular | 4.1.1.19 | MetaCyc_GJ8X_2051_MONOMER | -
Agmatine amidinohydrolase | H2O + agmatinium(2+) <-> urea + putrescine | intracellular | 3.5.3.11 | Pnap_2635 or MetaCyc_GJ8X_2671_MONOMER | -
S-adenosylmethioninamine:putrescine 3-aminopropyltransferase | H(+) + spermidine(3+) + 5'-S-methyl-5'-thioadenosine <-> putrescine + S-adenosylmethioninaminium | intracellular | 2.5.1.16 | Pnap_3670 | -
S-adenosylmethioninamine:spermidine 3-aminopropyltransferase | H(+) + 5'-S-methyl-5'-thioadenosine + spermine(4+) <-> spermidine(3+) + S-adenosylmethioninaminium | intracellular | 2.5.1.16, 2.5.1.22 | Pnap_3670 | -
putrescine:pyruvate aminotransferase | putrescine + pyruvate <-> L-alanine zwitterion + 4-ammoniobutanal | intracellular | 2.6.1.- | Pnap_2863 | -
4-Aminobutyraldehyde:NAD+ oxidoreductase | H2O + 4-ammoniobutanal + NADP(+) <-> 2 H(+) + 4-aminobutanoate + NADPH | intracellular | 1.2.1.3 | Pnap_1598 or Pnap_1691 or Pnap_2664 or Pnap_3013 | -
4-aminobutanal:NAD+ 1-oxidoreductase | H2O + 4-ammoniobutanal + NAD(+) <-> 2 H(+) + NADH(2-) + 4-aminobutanoate | intracellular | 1.2.1.-, 1.2.1.19, 1.2.1.3 | Pnap_1598 or Pnap_1691 or Pnap_2664 or Pnap_3013 | -
L-Proline:NAD+ 5-oxidoreductase | H(+) + H(+) + NADH(2-) + (S)-1-pyrroline-5-carboxylate <-> L-proline + NAD(+) | intracellular | 1.5.1.2, 1.5.99.8 | Pnap_0327 or Pnap_2465 or Pnap_4070 | -
trans-4-Hydroxy-L-proline:NAD+ 5-oxidoreductase | H(+) + H(+) + NADH(2-) + 1-pyrroline-3-hydroxy-5-carboxylate <-> NAD(+) + trans-4-hydroxy-L-proline zwitterion | intracellular | 1.5.1.12, 1.5.1.2 | Pnap_0327 | -
trans-4-Hydroxy-L-proline:NADP+ 5-oxidoreductase | H(+) + H(+) + NADPH + 1-pyrroline-3-hydroxy-5-carboxylate <-> NADP(+) + trans-4-hydroxy-L-proline zwitterion | intracellular | 1.5.1.12, 1.5.1.2 | Pnap_0327 | -
trans-4-Hydroxy-L-proline:(acceptor) oxidoreductase | H(+) + FADH2 + 1-pyrroline-3-hydroxy-5-carboxylate <-> trans-4-hydroxy-L-proline zwitterion + FAD | intracellular | 1.5.-.-, 1.5.1.12, 1.5.99.8 | Pnap_0327 | -
L-Proline:NADP+ 5-oxidoreductase | 2 H(+) + (S)-1-pyrroline-5-carboxylate + NADPH <-> L-proline + NADP(+) | intracellular | 1.5.1.2 | Pnap_0327 or Pnap_2465 or Pnap_4070 or MetaCyc_GJ8X_328_MONOMER | -
L-1-Pyrroline-3-hydroxy-5-carboxylate:NADP+ oxidoreductase | 2 H2O + NADP(+) + 1-pyrroline-3-hydroxy-5-carboxylate <-> H(+) + 4-hydroxy-L-glutamate(1-) + NADPH | intracellular | 1.5.1.12 | Pnap_4070 | -
L-1-Pyrroline-3-hydroxy-5-carboxylate:NAD+ oxidoreductase | 2 H2O + NAD(+) + 1-pyrroline-3-hydroxy-5-carboxylate <-> H(+) + NADH(2-) + 4-hydroxy-L-glutamate(1-) | intracellular | 1.5.1.-, 1.5.1.12 | Pnap_4070 or MetaCyc_GJ8X_4125_MONOMER | -
L-erythro-4-Hydroxyglutamate:NAD+ oxidoreductase | H2O + L-4-hydroxyglutamate semialdehyde + NAD(+) <-> 2 H(+) + NADH(2-) + 4-hydroxy-L-glutamate(1-) | intracellular | 1.5.1.12, 1.5.99.8 | Pnap_4070 or Pnap_2465 | -
D-Aspartate:2-oxoglutarate aminotransferase | 4-hydroxy-L-glutamate(1-) + oxaloacetate <-> D-4-hydroxy-2-oxoglutarate + D-aspartate(1-) | intracellular | 2.6.1.21 | Pnap_0246 | -
D-4-Hydroxy-2-oxoglutarate glyoxylate-lyase | pyruvate + glyoxylate <-> D-4-hydroxy-2-oxoglutarate | intracellular | 4.1.1.3, 4.1.2.14, 4.1.3.16 | Pnap_2985 | -
L-erythro-4-hydroxyglutamate:2-oxoglutarate aminotransferase | 2-oxoglutarate + 4-hydroxy-L-glutamate(1-) <-> L-glutamate + D-4-hydroxy-2-oxoglutarate | intracellular | 2.6.1.1, 2.6.1.23 | Pnap_0246 | -
L-Glutamate 5-semialdehyde:NAD+ oxidoreductase | H2O + L-glutamic 5-semialdehyde zwitterion + NAD(+) <-> 2 H(+) + NADH(2-) + L-glutamate | intracellular | 1.5.1.12 | Pnap_4070 | -
ATP:L-glutamate 5-phosphotransferase | ATP + L-glutamate <-> L-gamma-glutamyl phosphate(2-) + ADP | intracellular | 2.7.2.11 | Pnap_0748 or MetaCyc_GJ8X_756_MONOMER | -
L-glutamate-5-semialdehyde:NADP+ 5-oxidoreductase (phosphorylating) | H(+) + L-gamma-glutamyl phosphate(2-) + NADPH <-> L-glutamic 5-semialdehyde zwitterion + NADP(+) + phosphate | intracellular | 1.2.1.41 | Pnap_3751 or MetaCyc_GJ8X_3806_MONOMER | -
R03314 | H(+) + H2O + (S)-1-pyrroline-5-carboxylate <-> L-glutamic 5-semialdehyde zwitterion | intracellular | - | - | -
N-(omega)-Hydroxyarginine,NADPH:oxygen oxidoreductase (nitric-oxide-forming) | H(+) + 2 H2O + 2 L-citrulline zwitterion + 2 nitric oxide + NADP(+) <-> 2 H(+) + 2 N(omega)-hydroxyarginine + 2 dioxygen + NADPH | intracellular | 1.14.13.165, 1.14.13.39 | MetaCyc_GJ8X_1937_MONOMER | -
L-Arginine,NADPH:oxygen oxidoreductase (N-(omega)-hydroxyarginine-forming) | H(+) + dioxygen + NADPH + L-argininium(1+) <-> H(+) + N(omega)-hydroxyarginine + H2O + NADP(+) | intracellular | 1.14.13.165, 1.14.13.39 | MetaCyc_GJ8X_1937_MONOMER | -
L-Arginine,NADPH:oxygen oxidoreductase (nitric-oxide-forming) | 4 H2O + 2 L-citrulline zwitterion + 2 nitric oxide + 3 NADP(+) <-> H(+) + 4 dioxygen + 3 NADPH + 2 L-argininium(1+) | intracellular | 1.14.13.165, 1.14.13.39 | MetaCyc_GJ8X_1937_MONOMER | -
2-(Nomega-L-arginino)succinate arginine-lyase (fumarate-forming) | L-argininium(1+) + fumarate(2-) <-> (N(omega)-L-arginino)succinate(1-) | intracellular | 4.3.2.1 | Pnap_3098 or MetaCyc_GJ8X_3144_MONOMER | -
L-Citrulline:L-aspartate ligase (AMP-forming) | H(+) + diphosphate(3-) + AMP + (N(omega)-L-arginino)succinate(1-) <-> L-citrulline zwitterion + ATP + L-aspartate(1-) | intracellular | 6.3.4.5 | Pnap_1082 or MetaCyc_GJ8X_1096_MONOMER | -
Carbamoyl-phosphate:L-ornithine carbamoyltransferase | H(+) + L-citrulline zwitterion + phosphate <-> L-ornithinium(1+) + carbamoyl phosphate(2-) | intracellular | 2.1.3.3 | MetaCyc_GJ8X_3058_MONOMER | -
ATP:carbamate phosphotransferase | 2 H(+) + carbamoyl phosphate(2-) + ADP <-> CO(2) + NH4(+) + ATP | intracellular | 2.7.2.2 | - | -
N-Acetylputrescine:oxygen oxidoreductase(deaminating)(flavin-containing) | H(+) + NH4(+) + 4-acetamidobutanal + hydrogen peroxide <-> H(+) + N-acetylputrescinium + H2O + dioxygen | intracellular | 1.4.3.4 | Pnap_1588 | -
Creatinine iminohydrolase | H(+) + creatinine + H2O <-> NH4(+) + N-methylhydantoin | intracellular | 3.5.4.1, 3.5.4.21 | Pnap_4007 | -
N-Methylimidazolidine-2,4-dione amidohydrolase (ATP-hydrolysing) | 2 H(+) + N-carbamoylsarcosinate + ADP + phosphate <-> N-methylhydantoin + 2 H2O + ATP | intracellular | 3.5.2.14 | Pnap_1163 | -
4-Guanidinobutanamide amidohydrolase | H2O + 4-guanidiniumylbutanamide(1+) <-> 4-guanidinobutanoic acid zwitterion + NH4(+) | intracellular | 3.5.1.4 | MetaCyc_GJ8X_4832_MONOMER or MetaCyc_GJ8X_35_MONOMER or MetaCyc_GJ8X_171_MONOMER or MetaCyc_GJ8X_1785_MONOMER | -
N-acetyl-L-citrulline amidohydrolase | H2O + N-acetyl-L-citrullinate <-> L-citrulline zwitterion + acetate | intracellular | 3.5.1.16, 3.5.1.- | MetaCyc_GJ8X_355_MONOMER | -
N-succinyl-L-glutamate amidohydrolase | succinate(2-) + L-glutamate <-> N-(3-carboxylatopropanoyl)-L-glutamate(3-) + H2O | intracellular | 3.5.1.96 | - | -
N-succinyl-L-glutamate 5-semialdehyde:NAD+ oxidoreductase | 2 H(+) + NADH(2-) + N-(3-carboxylatopropanoyl)-L-glutamate(3-) <-> N-succinyl-L-glutamic 5-semialdehyde(2-) + H2O + NAD(+) | intracellular | 1.2.1.71 | MetaCyc_GJ8X_4243_MONOMER or MetaCyc_GJ8X_160_MONOMER or MetaCyc_GJ8X_617_MONOMER or MetaCyc_GJ8X_1035_MONOMER or MetaCyc_GJ8X_1618_MONOMER or MetaCyc_GJ8X_1714_MONOMER or MetaCyc_GJ8X_2252_MONOMER or MetaCyc_GJ8X_2518_MONOMER or MetaCyc_GJ8X_2701_MONOMER or MetaCyc_GJ8X_2987_MONOMER or MetaCyc_GJ8X_3890_MONOMER | -
N4-Acetylaminobutanal:NAD+ oxidoreductase | 2 H(+) + NADH(2-) + 4-acetamidobutanoate <-> 4-acetamidobutanal + H2O + NAD(+) | intracellular | 1.2.1.3 | Pnap_1598 or Pnap_1691 or Pnap_2664 or Pnap_3013 or MetaCyc_GJ8X_4243_MONOMER or MetaCyc_GJ8X_160_MONOMER or MetaCyc_GJ8X_617_MONOMER or MetaCyc_GJ8X_1035_MONOMER or MetaCyc_GJ8X_1618_MONOMER or MetaCyc_GJ8X_1714_MONOMER or MetaCyc_GJ8X_2252_MONOMER or MetaCyc_GJ8X_2518_MONOMER or MetaCyc_GJ8X_2701_MONOMER or MetaCyc_GJ8X_2987_MONOMER or MetaCyc_GJ8X_3890_MONOMER or MetaCyc_GJ8X_3059_MONOMER | -
N2-succinyl-L-ornithine:2-oxoglutarate 5-aminotransferase | N(2)-succinyl-L-ornithinate(1-) + 2-oxoglutarate <-> N-succinyl-L-glutamic 5-semialdehyde(2-) + L-glutamate | intracellular | 2.6.1.81 | MetaCyc_GJ8X_3057_MONOMER | -
L-proline:(acceptor) oxidoreductase | H(+) + AH2 + (S)-1-pyrroline-5-carboxylate <-> L-proline + an oxidized electron acceptor | intracellular | 1.5.99.8 | Pnap_2465 or Pnap_4070 or Pnap_0327 or MetaCyc_GJ8X_2501_MONOMER | -
R00135 | H2O + a peptide <-> L-proline + a peptide | intracellular | 3.4.11.5 | Pnap_1088 | -
Urea:carbon-dioxide ligase (ADP-forming) | H(+) + urea-1-carboxylate + ADP + phosphate <-> urea + ATP + bicarbonate | intracellular | 6.3.4.6 | Pnap_0036 | -
Creatine amidinohydrolase | H2O + creatine zwitterion <-> urea + sarcosine | intracellular | 3.5.3.3 | - | -
ATP:N-acetyl-L-glutamate 5-phosphotransferase | ATP + N-acetyl-L-glutamate(2-) <-> N-acetyl-L-gamma-glutamyl phosphate(3-) + ADP | intracellular | 2.7.2.8 | Pnap_3479 or MetaCyc_GJ8X_3529_MONOMER | -
Creatinine amidohydrolase | creatinine + H2O <-> creatine zwitterion | intracellular | 3.5.2.10 | Pnap_0394 or MetaCyc_GJ8X_4584_MONOMER or MetaCyc_GJ8X_396_MONOMER | -

Genes: Pnap_0974, Pnap_0975, Pnap_0977, MetaCyc_GJ8X_987_MONOMER, MetaCyc_GJ8X_988_MONOMER, MetaCyc_GJ8X_990_MONOMER, Pnap_1082, MetaCyc_GJ8X_1096_MONOMER, Pnap_3098, MetaCyc_GJ8X_3144_MONOMER, Pnap_2078, Pnap_1441, Pnap_0684, Pnap_4019, MetaCyc_GJ8X_2112_MONOMER, MetaCyc_GJ8X_691_MONOMER, Pnap_2780, Pnap_2864, Pnap_0442, MetaCyc_GJ8X_2817_MONOMER, MetaCyc_GJ8X_2903_MONOMER, MetaCyc_GJ8X_482_MONOMER, MetaCyc_GJ8X_1803_MONOMER, MetaCyc_GJ8X_690_MONOMER, MetaCyc_GJ8X_1802_MONOMER, MetaCyc_GJ8X_4548_MONOMER, MetaCyc_GJ8X_449_MONOMER, Pnap_4070, MetaCyc_GJ8X_4125_MONOMER, Pnap_3670, Pnap_3772, MetaCyc_GJ8X_3827_MONOMER, Pnap_0739, Pnap_2177, MetaCyc_GJ8X_2211_MONOMER, Pnap_3479, MetaCyc_GJ8X_3529_MONOMER, Pnap_3954, MetaCyc_GJ8X_4009_MONOMER, Pnap_3011, MetaCyc_GJ8X_3057_MONOMER, MetaCyc_GJ8X_747_MONOMER, Pnap_0327, Pnap_2465, MetaCyc_GJ8X_328_MONOMER, MetaCyc_GJ8X_2501_MONOMER, Pnap_1088, Pnap_0246, Pnap_2985, Pnap_1163, Pnap_2635, MetaCyc_GJ8X_2671_MONOMER, Pnap_0748, MetaCyc_GJ8X_756_MONOMER, Pnap_3751, MetaCyc_GJ8X_3806_MONOMER, Pnap_2863, Pnap_1598, Pnap_1691, Pnap_2664, Pnap_3013, Pnap_1588, MetaCyc_GJ8X_4243_MONOMER, MetaCyc_GJ8X_160_MONOMER, MetaCyc_GJ8X_617_MONOMER, MetaCyc_GJ8X_1035_MONOMER, MetaCyc_GJ8X_1618_MONOMER, MetaCyc_GJ8X_1714_MONOMER, MetaCyc_GJ8X_2252_MONOMER, MetaCyc_GJ8X_2518_MONOMER, MetaCyc_GJ8X_2701_MONOMER, MetaCyc_GJ8X_2987_MONOMER, MetaCyc_GJ8X_3890_MONOMER, MetaCyc_GJ8X_3059_MONOMER, Pnap_0036, Pnap_0035, Pnap_3771, MetaCyc_GJ8X_3826_MONOMER, Pnap_0394, MetaCyc_GJ8X_4584_MONOMER, MetaCyc_GJ8X_396_MONOMER, Pnap_4007, MetaCyc_GJ8X_355_MONOMER, MetaCyc_GJ8X_1937_MONOMER, MetaCyc_GJ8X_4832_MONOMER, MetaCyc_GJ8X_35_MONOMER, MetaCyc_GJ8X_171_MONOMER, MetaCyc_GJ8X_1785_MONOMER, MetaCyc_GJ8X_3058_MONOMER, MetaCyc_GJ8X_2051_MONOMER